Fatty acid synthesis in an organism or community that the file does not name (part 1 of 2)
Subsystem of panAcinetobacter (opencobra/cobratoolbox), a genome-scale metabolic model of an organism or community that the file does not name. It holds 182 reactions and 37 genes.

1. 3-hydroxyacyl-[acyl-carrier-protein] dehydratase (n-C12:1), EC 4.2.1.61
   (R)-3-hydroxy-cis-dodec-5-enoyl-[acyl-carrier protein] => H2O + trans-3-cis-5-dodecenoyl-[acyl-carrier protein]  (cytosol)

2. enoyl-[acyl-carrier-protein] reductase (NADH) (n-C12:1), EC 1.3.1.9
   H+ + NADH + trans-3-cis-5-dodecenoyl-[acyl-carrier protein] => cis-dodec-5-enoyl-[acyl-carrier protein] (n-C12:1) + NAD+  (cytosol)

3. 3-oxoacyl-[acyl-carrier-protein] synthase (n-C14:1), EC 2.3.1.41
   cis-dodec-5-enoyl-[acyl-carrier protein] (n-C12:1) + H+ + Malonyl-[acyl-carrier protein] => 3-oxo-cis-myristol-7-eoyl-[acyl-carrier protein] + acyl carrier protein + CO2  (cytosol)

4. acyl-[acyl-carrier-protein] synthetase  (n-C18:0), EC 6.2.1.20
   acyl carrier protein + ATP + octadecanoate (n-C18:0) => AMP + Octadecanoyl-ACP (n-C18:0ACP) + Diphosphate  (cytosol)

5. acyl-[acyl-carrier-protein] synthetase  (n-C12:0), EC 6.2.1.
   acyl carrier protein + ATP + laurate => AMP + Dodecanoyl-ACP (n-C12:0ACP) + Diphosphate  (cytosol)

6. 3-oxoacyl-[acyl-carrier-protein] synthase (n-C14:0), EC 2.3.1.86
   Dodecanoyl-ACP (n-C12:0ACP) + H+ + Malonyl-[acyl-carrier protein] => 3-Oxotetradecanoyl-[acyl-carrier protein] + acyl carrier protein + CO2  (cytosol)
   Genes: (unknown gene and g.1744.peg.444) or g.1744.peg.3497

7. 3-oxoacyl-[acyl-carrier-protein] reductase (n-C14:0), EC 1.1.1.100, 2.3.1.-, 2.3.1.85
   3-Oxotetradecanoyl-[acyl-carrier protein] + H+ + NADPH <=> (R)-3-Hydroxytetradecanoyl-[acyl-carrier protein] + NADP+  (cytosol)
   Genes: g.1744.peg.361 or g.1744.peg.3440 or g.1744.peg.3383 or g.1744.peg.2890 or g.1744.peg.1254 or g.1744.peg.2765 or g.1744.peg.71 or g.1744.peg.1600

8. 3-hydroxyacyl-[acyl-carrier-protein] dehydratase (n-C14:0), EC 2.3.1.-, 2.3.1.85, 2.3.1.86
   (R)-3-Hydroxytetradecanoyl-[acyl-carrier protein] => H2O + trans-Tetradec-2-enoyl-[acyl-carrier protein]  (cytosol)

9. enoyl-[acyl-carrier-protein] reductase (NADH) (n-C14:0), EC 2.3.1.-
   H+ + NADH + trans-Tetradec-2-enoyl-[acyl-carrier protein] => Myristoyl-ACP (n-C14:0ACP) + NAD+  (cytosol)
   Genes: g.1744.peg.3537

10. 3-oxoacyl-[acyl-carrier-protein] synthase (n-C16:0), EC 2.3.1.86
   H+ + Malonyl-[acyl-carrier protein] + Myristoyl-ACP (n-C14:0ACP) => 3-Oxohexadecanoyl-[acyl-carrier protein] + acyl carrier protein + CO2  (cytosol)
   Genes: (g.1744.peg.444 and unknown gene) or g.1744.peg.3497

11. 3-oxoacyl-[acyl-carrier-protein] reductase (n-C16:0), EC 1.1.1.100, 2.3.1.-, 2.3.1.85
   3-Oxohexadecanoyl-[acyl-carrier protein] + H+ + NADPH <=> R-3-hydroxypalmitoyl-[acyl-carrier protein] + NADP+  (cytosol)
   Genes: g.1744.peg.1600 or g.1744.peg.2765 or g.1744.peg.71 or g.1744.peg.3383 or g.1744.peg.3440 or g.1744.peg.361 or g.1744.peg.1254 or g.1744.peg.2890

12. 3-hydroxyacyl-[acyl-carrier-protein] dehydratase (n-C16:0), EC 2.3.1.-, 2.3.1.85, 2.3.1.86
   R-3-hydroxypalmitoyl-[acyl-carrier protein] => H2O + trans-Hexadec-2-enoyl-[acyl-carrier protein]  (cytosol)

13. enoyl-[acyl-carrier-protein] reductase (NADH) (n-C16:0), EC 1.3.1.9
   H+ + NADH + trans-Hexadec-2-enoyl-[acyl-carrier protein] => NAD+ + Palmitoyl-ACP (n-C16:0ACP)  (cytosol)
   Genes: g.1744.peg.3537

14. 3-oxoacyl-[acyl-carrier-protein] synthase (n-C18:0), EC 2.3.1.41
   H+ + Malonyl-[acyl-carrier protein] + Palmitoyl-ACP (n-C16:0ACP) => 3-Oxooctadecanoyl-[acyl-carrier protein] + acyl carrier protein + CO2  (cytosol)
   Genes: unknown gene and g.1744.peg.444

15. 3-oxoacyl-[acyl-carrier-protein] reductase (n-C18:0), EC 1.1.1.100
   3-Oxooctadecanoyl-[acyl-carrier protein] + H+ + NADPH <=> (R)-3-Hydroxyoctadecanoyl-[acyl-carrier protein] + NADP+  (cytosol)
   Genes: g.1744.peg.1600 or g.1744.peg.71 or g.1744.peg.2765 or g.1744.peg.3383 or g.1744.peg.3440 or g.1744.peg.361 or g.1744.peg.1254 or g.1744.peg.2890

16. 3-hydroxyacyl-[acyl-carrier-protein] dehydratase (n-C18:0), EC 2.3.1.-, 4.2.1.-, 4.2.1.61
   (R)-3-Hydroxyoctadecanoyl-[acyl-carrier protein] => H2O + trans-octadec-2-enoyl-[acyl-carrier protein]  (cytosol)

17. enoyl-[acyl-carrier-protein] reductase (NADH) (n-C18:0), EC 1.3.1.9
   H+ + NADH + trans-octadec-2-enoyl-[acyl-carrier protein] => NAD+ + Octadecanoyl-ACP (n-C18:0ACP)  (cytosol)
   Genes: g.1744.peg.3537

18. enoyl-[acyl-carrier-protein] reductase (NADPH) (n-C18:0), EC 1.3.1.10
   H+ + NADPH + trans-octadec-2-enoyl-[acyl-carrier protein] => NADP+ + Octadecanoyl-ACP (n-C18:0ACP)  (cytosol)
   Genes: g.31207.CDS.266

19. Fatty-acyl-ACP synthase (n-C14:0ACP), reversed
   acyl carrier protein + CO2 + H2O + Myristoyl-ACP (n-C14:0ACP) + 2 NADP+ => Dodecanoyl-ACP (n-C12:0ACP) + 3 H+ + Malonyl-[acyl-carrier protein] + 2 NADPH  (cytosol)
   Genes: unknown gene

20. 3-oxoacyl-[acyl-carrier-protein] synthase (n-C10:0), EC 2.3.1.86
   H+ + Malonyl-[acyl-carrier protein] + Octanoyl-ACP (n-C8:0ACP) => 3-Oxodecanoyl-[acyl-carrier protein] + acyl carrier protein + CO2  (cytosol)
   Genes: (g.1744.peg.444 and unknown gene) or g.1744.peg.3497

21. 3-oxoacyl-[acyl-carrier-protein] reductase (n-C10:0), EC 1.1.1.100, 2.3.1.-, 2.3.1.85
   3-Oxodecanoyl-[acyl-carrier protein] + H+ + NADPH <=> (R)-3-Hydroxydecanoyl-[acyl-carrier protein] + NADP+  (cytosol)
   Genes: g.1744.peg.71 or g.1744.peg.2765 or g.1744.peg.1600 or g.1744.peg.361 or g.1744.peg.3383 or g.1744.peg.3440 or g.1744.peg.2890 or g.1744.peg.1254

22. 3-hydroxyacyl-[acyl-carrier-protein] dehydratase (n-C10:0), EC 2.3.1.-, 2.3.1.85, 2.3.1.86
   (R)-3-Hydroxydecanoyl-[acyl-carrier protein] => H2O + trans-Dec-2-enoyl-[acyl-carrier protein]  (cytosol)

23. enoyl-[acyl-carrier-protein] reductase (NADH) (n-C10:0), EC 2.3.1.-
   H+ + NADH + trans-Dec-2-enoyl-[acyl-carrier protein] => Decanoyl-ACP (n-C10:0ACP) + NAD+  (cytosol)
   Genes: g.1744.peg.3537

24. 3-oxoacyl-[acyl-carrier-protein] synthase (n-C12:0), EC 2.3.1.86
   Decanoyl-ACP (n-C10:0ACP) + H+ + Malonyl-[acyl-carrier protein] => 3-Oxododecanoyl-[acyl-carrier protein] + acyl carrier protein + CO2  (cytosol)
   Genes: (unknown gene and g.1744.peg.444) or g.1744.peg.3497

25. 3-oxoacyl-[acyl-carrier-protein] reductase (n-C12:0), EC 1.1.1.100, 2.3.1.-, 2.3.1.85
   3-Oxododecanoyl-[acyl-carrier protein] + H+ + NADPH <=> (R)-3-Hydroxydodecanoyl-[acyl-carrier protein] + NADP+  (cytosol)
   Genes: g.1744.peg.2765 or g.1744.peg.71 or g.1744.peg.1600 or g.1744.peg.361 or g.1744.peg.3440 or g.1744.peg.3383 or g.1744.peg.2890 or g.1744.peg.1254

26. 3-hydroxyacyl-[acyl-carrier-protein] dehydratase (n-C12:0), EC 2.3.1.-, 2.3.1.85, 2.3.1.86
   (R)-3-Hydroxydodecanoyl-[acyl-carrier protein] => H2O + trans-Dodec-2-enoyl-[acyl-carrier protein]  (cytosol)

27. enoyl-[acyl-carrier-protein] reductase (NADH) (n-C12:0), EC 2.3.1.-
   H+ + NADH + trans-Dodec-2-enoyl-[acyl-carrier protein] => Dodecanoyl-ACP (n-C12:0ACP) + NAD+  (cytosol)
   Genes: g.1744.peg.3537

28. enoyl-[acyl-carrier-protein] reductase (NADPH) (n-C12:0), EC 2.3.1.86
   H+ + NADPH + trans-Dodec-2-enoyl-[acyl-carrier protein] => Dodecanoyl-ACP (n-C12:0ACP) + NADP+  (cytosol)
   Genes: g.31207.CDS.266

29. enoyl-[acyl-carrier-protein] reductase (NADPH) (n-C10:0), EC 2.3.1.86
   H+ + NADPH + trans-Dec-2-enoyl-[acyl-carrier protein] => Decanoyl-ACP (n-C10:0ACP) + NADP+  (cytosol)
   Genes: g.31207.CDS.266

30. 10-methyl-undecanoyl-ACPmalonyl-[acyl-carrier-protein] C-acyltransferase (decarboxylating)
   10-methyl-undecanoyl-ACP + H+ + Malonyl-[acyl-carrier protein] => 12-methyl-3-oxo-tridecanoyl-ACP + acyl carrier protein + CO2  (cytosol)
   Genes: unknown gene and g.1744.peg.444

31. 12-methyl-3-oxo-tridecanoyl-ACPNADP+ oxidoreductase
   12-methyl-3-oxo-tridecanoyl-ACP + H+ + NADPH <=> 12-methyl-3-hydroxy-tridecanoyl-ACP + NADP+  (cytosol)
   Genes: g.1744.peg.1254 or g.1744.peg.2890 or g.1744.peg.3383 or g.1744.peg.3440 or g.1744.peg.361 or g.1744.peg.1600 or g.1744.peg.2765 or g.1744.peg.71

32. 12-methyl-3-hydroxy-tridecanoyl-ACP hydro-lyase
   12-methyl-3-hydroxy-tridecanoyl-ACP => 12-methyl-trans-tridec-2-enoyl-ACP + H2O  (cytosol)
   Genes: 575587.3.peg.940

33. 12mttritec2eACP[c][e]:nad[c]P+ oxidoreductase (A-specific)
   12-methyl-trans-tridec-2-enoyl-ACP + H+ + NADPH => 12-methyl-tridecanoyl-ACP + NADP+  (cytosol)
   Genes: g.31207.CDS.266

34. 12-methyl-tridecanoyl-ACPmalonyl-[acyl-carrier-protein] C-acyltransferase (decarboxylating)
   12-methyl-tridecanoyl-ACP + H+ + Malonyl-[acyl-carrier protein] => 14-methyl-3-oxo-pentadecanoyl-ACP + acyl carrier protein + CO2  (cytosol)
   Genes: g.1744.peg.444 and unknown gene

35. 14-methyl-3-oxo-pentadecanoyl-ACPNADP+ oxidoreductase
   14-methyl-3-oxo-pentadecanoyl-ACP + H+ + NADPH <=> 14-methyl-3-hydroxy-pentadecanoyl-ACP + NADP+  (cytosol)
   Genes: g.1744.peg.71 or g.1744.peg.2765 or g.1744.peg.1600 or g.1744.peg.2890 or g.1744.peg.1254 or g.1744.peg.361 or g.1744.peg.3440 or g.1744.peg.3383

36. 14-methyl-3-hydroxy-pentadecanoyl-ACP hydro-lyase
   14-methyl-3-hydroxy-pentadecanoyl-ACP => 14-methyl-trans-pentadec-2-enoyl-ACP + H2O  (cytosol)
   Genes: 575587.3.peg.940

37. 14mtpentdec2eACP[c][e]:nad[c]P+ oxidoreductase (A-specific)
   14-methyl-trans-pentadec-2-enoyl-ACP + H+ + NADPH => 14-methyl-pentadecanoyl-ACP + NADP+  (cytosol)
   Genes: g.31207.CDS.266

38. 14-methyl-trans-pentadec-2-enoyl-ACPNAD+ oxidoreductase (A-specific)
   14-methyl-trans-pentadec-2-enoyl-ACP + H+ + NADH => 14-methyl-pentadecanoyl-ACP + NAD+  (cytosol)
   Genes: g.1744.peg.3537

39. 12-methyl-trans-tridec-2-enoyl-ACPNAD+ oxidoreductase (A-specific)
   12-methyl-trans-tridec-2-enoyl-ACP + H+ + NADH => 12-methyl-tridecanoyl-ACP + NAD+  (cytosol)
   Genes: g.1744.peg.3537

40. 10-methyl-dodecanoyl-ACPmalonyl-[acyl-carrier-protein] C-acyltransferase (decarboxylating)
   10-methyl-dodecanoyl-ACP + H+ + Malonyl-[acyl-carrier protein] => 12-methyl-3-oxo-tetra-decanoyl-ACP + acyl carrier protein + CO2  (cytosol)
   Genes: g.1744.peg.444 and unknown gene

41. 12-methyl-3-oxo-tetra-decanoyl-ACPNADP+ oxidoreductase
   12-methyl-3-oxo-tetra-decanoyl-ACP + H+ + NADPH <=> 12-methyl-3-hydroxy-tetra-decanoyl-ACP + NADP+  (cytosol)
   Genes: g.1744.peg.1600 or g.1744.peg.71 or g.1744.peg.2765 or g.1744.peg.3383 or g.1744.peg.3440 or g.1744.peg.361 or g.1744.peg.1254 or g.1744.peg.2890

42. 12-methyl-3-hydroxy-tetra-decanoyl-ACP hydro-lyase
   12-methyl-3-hydroxy-tetra-decanoyl-ACP => 12-methyl-trans-tetra-dec-2-enoyl-ACP + H2O  (cytosol)
   Genes: unknown gene

43. 12mtmrs2eACP[c][e]:nad[c]P+ oxidoreductase (A-specific)
   12-methyl-trans-tetra-dec-2-enoyl-ACP + H+ + NADPH => 12-methyl-tetra-decanoyl-ACP + NADP+  (cytosol)
   Genes: g.31207.CDS.266

44. 12-methyl-tetra-decanoyl-ACPmalonyl-[acyl-carrier-protein] C-acyltransferase (decarboxylating)
   12-methyl-tetra-decanoyl-ACP + H+ + Malonyl-[acyl-carrier protein] => 14-methyl-3-oxo-hexa-decanoyl-ACP + acyl carrier protein + CO2  (cytosol)
   Genes: unknown gene and g.1744.peg.444

45. 14-methyl-3-oxo-hexa-decanoyl-ACPNADP+ oxidoreductase
   14-methyl-3-oxo-hexa-decanoyl-ACP + H+ + NADPH <=> 14-methyl-3-hydroxy-hexa-decanoyl-ACP + NADP+  (cytosol)
   Genes: g.1744.peg.1600 or g.1744.peg.2765 or g.1744.peg.71 or g.1744.peg.1254 or g.1744.peg.2890 or g.1744.peg.3383 or g.1744.peg.3440 or g.1744.peg.361

46. 14-methyl-3-hydroxy-hexa-decanoyl-ACP hydro-lyase
   14-methyl-3-hydroxy-hexa-decanoyl-ACP => 14-methyl-trans-hexa-dec-2-enoyl-ACP + H2O  (cytosol)
   Genes: unknown gene

47. 14mtpalm2eACP[c][e]:nad[c]P+ oxidoreductase (A-specific)
   14-methyl-trans-hexa-dec-2-enoyl-ACP + H+ + NADPH => 14-methyl-hexa-decanoyl-ACP + NADP+  (cytosol)
   Genes: g.31207.CDS.266

48. 14-methyl-trans-hexa-dec-2-enoyl-ACPNAD+ oxidoreductase (A-specific)
   14-methyl-trans-hexa-dec-2-enoyl-ACP + H+ + NADH => 14-methyl-hexa-decanoyl-ACP + NAD+  (cytosol)
   Genes: g.1744.peg.3537

49. 12-methyl-trans-tetra-dec-2-enoyl-ACPNAD+ oxidoreductase (A-specific)
   12-methyl-trans-tetra-dec-2-enoyl-ACP + H+ + NADH => 12-methyl-tetra-decanoyl-ACP + NAD+  (cytosol)
   Genes: g.1744.peg.3537

50. 11-methyl-dodecanoyl-ACPmalonyl-[acyl-carrier-protein] C-acyltransferase (decarboxylating)
   11-methyl-dodecanoyl-ACP + H+ + Malonyl-[acyl-carrier protein] => 13-methyl-3-oxo-tetra-decanoyl-ACP + acyl carrier protein + CO2  (cytosol)
   Genes: g.1744.peg.444 and unknown gene

51. 13-methyl-3-oxo-tetra-decanoyl-ACPNADP+ oxidoreductase
   13-methyl-3-oxo-tetra-decanoyl-ACP + H+ + NADPH <=> 13-methyl-3-hydroxy-tetra-decanoyl-ACP + NADP+  (cytosol)
   Genes: g.1744.peg.2765 or g.1744.peg.71 or g.1744.peg.1600 or g.1744.peg.361 or g.1744.peg.3440 or g.1744.peg.3383 or g.1744.peg.2890 or g.1744.peg.1254

52. 13-methyl-3-hydroxy-tetra-decanoyl-ACP hydro-lyase
   13-methyl-3-hydroxy-tetra-decanoyl-ACP => 13-methyl-trans-tetra-dec-2-enoyl-ACP + H2O  (cytosol)
   Genes: unknown gene

53. 13mtmrs2eACP[c][e]:nad[c]P+ oxidoreductase (A-specific)
   13-methyl-trans-tetra-dec-2-enoyl-ACP + H+ + NADPH => 13-methyl-tetra-decanoyl-ACP + NADP+  (cytosol)
   Genes: g.31207.CDS.266

54. 13-methyl-tetra-decanoyl-ACPmalonyl-[acyl-carrier-protein] C-acyltransferase (decarboxylating)
   13-methyl-tetra-decanoyl-ACP + H+ + Malonyl-[acyl-carrier protein] => 15-methyl-3-oxo-hexa-decanoyl-ACP + acyl carrier protein + CO2  (cytosol)
   Genes: g.1744.peg.444 and unknown gene

55. 15-methyl-3-oxo-hexa-decanoyl-ACPNADP+ oxidoreductase
   15-methyl-3-oxo-hexa-decanoyl-ACP + H+ + NADPH <=> 15-methyl-3-hydroxy-hexa-decanoyl-ACP + NADP+  (cytosol)
   Genes: g.1744.peg.361 or g.1744.peg.3383 or g.1744.peg.3440 or g.1744.peg.2890 or g.1744.peg.1254 or g.1744.peg.2765 or g.1744.peg.71 or g.1744.peg.1600

56. 15-methyl-3-hydroxy-hexa-decanoyl-ACP hydro-lyase
   15-methyl-3-hydroxy-hexa-decanoyl-ACP => 15-methyl-trans-hexa-dec-2-enoyl-ACP + H2O  (cytosol)
   Genes: unknown gene

57. 15mtpalm2eACP[c][e]:nad[c]P+ oxidoreductase (A-specific)
   15-methyl-trans-hexa-dec-2-enoyl-ACP + H+ + NADPH => 15-methyl-hexa-decanoyl-ACP + NADP+  (cytosol)
   Genes: g.31207.CDS.266

58. 15-methyl-trans-hexa-dec-2-enoyl-ACPNAD+ oxidoreductase (A-specific)
   15-methyl-trans-hexa-dec-2-enoyl-ACP + H+ + NADH => 15-methyl-hexa-decanoyl-ACP + NAD+  (cytosol)
   Genes: g.1744.peg.3537

59. 13-methyl-trans-tetra-dec-2-enoyl-ACPNAD+ oxidoreductase (A-specific)
   13-methyl-trans-tetra-dec-2-enoyl-ACP + H+ + NADH => 13-methyl-tetra-decanoyl-ACP + NAD+  (cytosol)
   Genes: g.1744.peg.3537

60. 3-oxoacyl-[acyl-carrier-protein] synthase (n-C12:1), EC 2.3.1.41
   cis-dec-3-enoyl-[acyl-carrier protein] (n-C10:1) + H+ + Malonyl-[acyl-carrier protein] => 3-oxo-cis-dodec-5-enoyl-[acyl-carrier protein] + acyl carrier protein + CO2  (cytosol)

61. 3-oxoacyl-[acyl-carrier-protein] synthase (n-C16:1), EC 2.3.1.41
   H+ + Malonyl-[acyl-carrier protein] + cis-tetradec-7-enoyl-[acyl-carrier protein] (n-C14:1) => 3-oxo-cis-palm-9-eoyl-[acyl-carrier protein] + acyl carrier protein + CO2  (cytosol)

62. 3-oxoacyl-[acyl-carrier-protein] synthase (n-C18:1), EC 2.3.1.179
   H+ + cis-hexadec-9-enoyl-[acyl-carrier protein] (n-C16:1) + Malonyl-[acyl-carrier protein] => 3-oxo-cis-vacc-11-enoyl-[acyl-carrier protein] + acyl carrier protein + CO2  (cytosol)

63. 2-methylpropionyl-ACPmalonyl-[acyl-carrier-protein] C-acyltransferase (decarboxylating)
   2-methylpropionyl-ACP,isobutyryl-ACP + H+ + Malonyl-[acyl-carrier protein] => 4-methyl-3-oxo-pentanoyl-ACP + acyl carrier protein + CO2  (cytosol)
   Genes: g.1744.peg.444 and unknown gene

64. 4-methyl-3-oxo-pentanoyl-ACPNADP+ oxidoreductase
   4-methyl-3-oxo-pentanoyl-ACP + H+ + NADPH <=> 4-methyl-3-hydroxy-pentanoyl-ACP + NADP+  (cytosol)
   Genes: g.1744.peg.3383 or g.1744.peg.3440 or g.1744.peg.361 or g.1744.peg.1254 or g.1744.peg.2890 or g.1744.peg.1600 or g.1744.peg.2765 or g.1744.peg.71

65. 4-methyl-3-hydroxy-pentanoyl-ACP hydro-lyase
   4-methyl-3-hydroxy-pentanoyl-ACP => 4-methyl-trans-pent-2-enoyl-ACP + H2O  (cytosol)
   Genes: 575587.3.peg.940

66. 4mtpent2eACP[c][e]:nad[c]P+ oxidoreductase (A-specific)
   4-methyl-trans-pent-2-enoyl-ACP + H+ + NADPH => 4-methyl-pentanoyl-ACP + NADP+  (cytosol)
   Genes: g.31207.CDS.266

67. 4-methyl-pentanoyl-ACPmalonyl-[acyl-carrier-protein] C-acyltransferase (decarboxylating)
   4-methyl-pentanoyl-ACP + H+ + Malonyl-[acyl-carrier protein] => 6-methyl-3-oxo-heptanoyl-ACP + acyl carrier protein + CO2  (cytosol)
   Genes: g.1744.peg.444 and unknown gene

68. 6-methyl-3-oxo-heptanoyl-ACPNADP+ oxidoreductase
   6-methyl-3-oxo-heptanoyl-ACP + H+ + NADPH <=> 6-methyl-3-hydroxy-heptanoyl-ACP + NADP+  (cytosol)
   Genes: g.1744.peg.2765 or g.1744.peg.71 or g.1744.peg.1600 or g.1744.peg.361 or g.1744.peg.3383 or g.1744.peg.3440 or g.1744.peg.2890 or g.1744.peg.1254

69. 6-methyl-3-hydroxy-heptanoyl-ACP hydro-lyase
   6-methyl-3-hydroxy-heptanoyl-ACP => 6-methyl-trans-hept-2-enoyl-ACP + H2O  (cytosol)
   Genes: 575587.3.peg.940

70. 6mthept2eACP[c][e]:nad[c]P+ oxidoreductase (A-specific)
   6-methyl-trans-hept-2-enoyl-ACP + H+ + NADPH => 6-methyl-heptanoyl-ACP + NADP+  (cytosol)
   Genes: g.31207.CDS.266

71. 6-methyl-heptanoyl-ACPmalonyl-[acyl-carrier-protein] C-acyltransferase (decarboxylating)
   6-methyl-heptanoyl-ACP + H+ + Malonyl-[acyl-carrier protein] => 8-methyl-3-oxo-nonanoyl-ACP + acyl carrier protein + CO2  (cytosol)
   Genes: unknown gene and g.1744.peg.444

72. 8-methyl-3-oxo-nonanoyl-ACPNADP+ oxidoreductase
   8-methyl-3-oxo-nonanoyl-ACP + H+ + NADPH <=> 8-methyl-3-hydroxy-nonanoyl-ACP + NADP+  (cytosol)
   Genes: g.1744.peg.2765 or g.1744.peg.71 or g.1744.peg.1600 or g.1744.peg.2890 or g.1744.peg.1254 or g.1744.peg.361 or g.1744.peg.3440 or g.1744.peg.3383

73. 8-methyl-3-hydroxy-nonanoyl-ACP hydro-lyase
   8-methyl-3-hydroxy-nonanoyl-ACP => 8-methyl-trans-non-2-enoyl-ACP + H2O  (cytosol)
   Genes: 575587.3.peg.940

74. 8mtnon2eACP[c][e]:nad[c]P+ oxidoreductase (A-specific)
   8-methyl-trans-non-2-enoyl-ACP + H+ + NADPH => 8-methyl-nonanoyl-ACP + NADP+  (cytosol)
   Genes: g.31207.CDS.266

75. 8-methyl-nonanoyl-ACPmalonyl-[acyl-carrier-protein] C-acyltransferase (decarboxylating)
   8-methyl-nonanoyl-ACP + H+ + Malonyl-[acyl-carrier protein] => 10-methyl-3-oxo-undecanoyl-ACP + acyl carrier protein + CO2  (cytosol)
   Genes: unknown gene and g.1744.peg.444

76. 10-methyl-3-oxo-undecanoyl-ACPNADP+ oxidoreductase
   10-methyl-3-oxo-undecanoyl-ACP + H+ + NADPH <=> 10-methyl-3-hydroxy-undecanoyl-ACP + NADP+  (cytosol)
   Genes: g.1744.peg.71 or g.1744.peg.2765 or g.1744.peg.1600 or g.1744.peg.2890 or g.1744.peg.1254 or g.1744.peg.361 or g.1744.peg.3440 or g.1744.peg.3383

77. 10-methyl-3-hydroxy-undecanoyl-ACP hydro-lyase
   10-methyl-3-hydroxy-undecanoyl-ACP => 10-methyl-trans-undec-2-enoyl-ACP + H2O  (cytosol)
   Genes: 575587.3.peg.940

78. 10mtundec2eACP[c][e]:nad[c]P+ oxidoreductase (A-specific)
   10-methyl-trans-undec-2-enoyl-ACP + H+ + NADPH => 10-methyl-undecanoyl-ACP + NADP+  (cytosol)
   Genes: g.31207.CDS.266

79. 10-methyl-trans-undec-2-enoyl-ACPNAD+ oxidoreductase (A-specific)
   10-methyl-trans-undec-2-enoyl-ACP + H+ + NADH => 10-methyl-undecanoyl-ACP + NAD+  (cytosol)
   Genes: g.1744.peg.3537

80. 8-methyl-trans-non-2-enoyl-ACPNAD+ oxidoreductase (A-specific)
   8-methyl-trans-non-2-enoyl-ACP + H+ + NADH => 8-methyl-nonanoyl-ACP + NAD+  (cytosol)
   Genes: g.1744.peg.3537

81. 6-methyl-trans-hept-2-enoyl-ACPNAD+ oxidoreductase (A-specific)
   6-methyl-trans-hept-2-enoyl-ACP + H+ + NADH => 6-methyl-heptanoyl-ACP + NAD+  (cytosol)
   Genes: g.1744.peg.3537

82. 4-methyl-trans-pent-2-enoyl-ACPNAD+ oxidoreductase (A-specific)
   4-methyl-trans-pent-2-enoyl-ACP + H+ + NADH => 4-methyl-pentanoyl-ACP + NAD+  (cytosol)
   Genes: g.1744.peg.3537

83. 3-methylbutanoyl-ACPmalonyl-[acyl-carrier-protein] C-acyltransferase (decarboxylating)
   3-methylbutanoyl-ACP,isovaleryl-ACP + H+ + Malonyl-[acyl-carrier protein] => 5-methyl-3-oxo-hexanoyl-ACP + acyl carrier protein + CO2  (cytosol)
   Genes: unknown gene and g.1744.peg.444

84. 5-methyl-3-oxo-hexanoyl-ACPNADP+ oxidoreductase
   5-methyl-3-oxo-hexanoyl-ACP + H+ + NADPH <=> 5-methyl-3-hydroxy-hexanoyl-ACP + NADP+  (cytosol)
   Genes: g.1744.peg.1600 or g.1744.peg.2765 or g.1744.peg.71 or g.1744.peg.3440 or g.1744.peg.3383 or g.1744.peg.361 or g.1744.peg.1254 or g.1744.peg.2890

85. 5-methyl-3-hydroxy-hexanoyl-ACP hydro-lyase
   5-methyl-3-hydroxy-hexanoyl-ACP => 5-methyl-trans-hex-2-enoyl-ACP + H2O  (cytosol)
   Genes: unknown gene

86. 5mthex2eACP[c][e]:nad[c]P+ oxidoreductase (A-specific)
   5-methyl-trans-hex-2-enoyl-ACP + H+ + NADPH => 5-methyl-hexanoyl-ACP + NADP+  (cytosol)
   Genes: g.31207.CDS.266

87. 5-methyl-hexanoyl-ACPmalonyl-[acyl-carrier-protein] C-acyltransferase (decarboxylating)
   5-methyl-hexanoyl-ACP + H+ + Malonyl-[acyl-carrier protein] => 7-methyl-3-oxo-octanoyl-ACP + acyl carrier protein + CO2  (cytosol)
   Genes: g.1744.peg.444 and unknown gene

88. 7-methyl-3-oxo-octanoyl-ACPNADP+ oxidoreductase
   7-methyl-3-oxo-octanoyl-ACP + H+ + NADPH <=> 7-methyl-3-hydroxy-octanoyl-ACP + NADP+  (cytosol)
   Genes: g.1744.peg.2890 or g.1744.peg.1254 or g.1744.peg.361 or g.1744.peg.3383 or g.1744.peg.3440 or g.1744.peg.2765 or g.1744.peg.71 or g.1744.peg.1600

89. 7-methyl-3-hydroxy-octanoyl-ACP hydro-lyase
   7-methyl-3-hydroxy-octanoyl-ACP => 7-methyl-trans-oct-2-enoyl-ACP + H2O  (cytosol)
   Genes: unknown gene

90. 7mtoct2eACP[c][e]:nad[c]P+ oxidoreductase (A-specific)
   7-methyl-trans-oct-2-enoyl-ACP + H+ + NADPH => 7-methyl-octanoyl-ACP + NADP+  (cytosol)
   Genes: g.31207.CDS.266

91. 7-methyl-octanoyl-ACPmalonyl-[acyl-carrier-protein] C-acyltransferase (decarboxylating)
   7-methyl-octanoyl-ACP + H+ + Malonyl-[acyl-carrier protein] => 9-methyl-3-oxo-decanoyl-ACP + acyl carrier protein + CO2  (cytosol)
   Genes: unknown gene and g.1744.peg.444

92. 9-methyl-3-oxo-decanoyl-ACPNADP+ oxidoreductase
   9-methyl-3-oxo-decanoyl-ACP + H+ + NADPH <=> 9-methyl-3-hydroxy-decanoyl-ACP + NADP+  (cytosol)
   Genes: g.1744.peg.1600 or g.1744.peg.2765 or g.1744.peg.71 or g.1744.peg.1254 or g.1744.peg.2890 or g.1744.peg.3440 or g.1744.peg.3383 or g.1744.peg.361

93. 9-methyl-3-hydroxy-decanoyl-ACP hydro-lyase
   9-methyl-3-hydroxy-decanoyl-ACP => 9-methyl-trans-dec-2-enoyl-ACP + H2O  (cytosol)
   Genes: unknown gene